Gut microbiome atlas model msp_0736c, a genome-scale metabolic model of Bacteroides sp. An322 & UBA1451 (metagenomic species pangenome msp_0736c): subsystems with one or two reactions
The model file names no subsystems; reactions are grouped by the subsystem or pathway that their identifiers have in BiGG, VMH, KEGG or MetaCyc, so a group may be only a fragment of its pathway.

(aminomethyl)phosphonate degradation
1. Pyrophosphate phosphohydrolase (rxn00001), EC 3.6.1.1
   H2O + PPi → 2 Phosphate + 2 H+  (cytosol)

Tropane, piperidine and pyridine alkaloid biosynthesis
1. Putrescine:putrescine 4-aminobutyltransferase (ammonia-forming) (rxn00015), EC 2.5.1.44
   2 Putrescine ⇌ NH3 + Homospermidine  (cytosol)

nylon-6 oligomer degradation
1. N-(6-Aminohexanoyl)-6-aminohexanoate amidohydrolase (rxn00044), EC 3.5.1.46
   H2O + N-(6-Aminohexanoyl)-6-aminohexanoate ⇌ 2 Epsilcapramine  (cytosol)

pyruvate fermentation to acetate and lactate I
1. pyruvate:NAD+ 2-oxidoreductase (CoA-acetylating) (rxn00154), EC 1.2.4.1, 1.8.1.4, 2.3.1.12, 1.2.1.51
   NAD + CoA + Pyruvate → NADH + CO2 + Acetyl-CoA  (cytosol)

Taurine and hypotaurine metabolism
1. Acetyl-CoA:orthophosphate acetyltransferase (rxn00173), EC 2.3.1.8
   Phosphate + Acetyl-CoA + H+ ⇌ CoA + Acetylphosphate  (cytosol)
2. ATP:acetate phosphotransferase (rxn00225), EC 2.7.2.1, 2.7.2.15
   ADP + Acetylphosphate → ATP + Acetate + H+  (cytosol)

superoxide radicals degradation
1. Superoxide:superoxide oxidoreductase (rxn00206), EC 1.15.1.1
   2 O2- → O2 + H2O2  (cytosol)

glucose and glucose-1-phosphate degradation
1. D-Glucose-1-phosphate phosphohydrolase (rxn00221), EC 3.1.3.10
   H2O + Glucose-1-phosphate → Phosphate + D-Glucose + H+  (cytosol)

superpathway of chorismate metabolism
1. GTP 7,8-8,9-dihydrolase (rxn00299), EC 3.5.4.16
   H2O + GTP → Formate + H+ + 7,8-Dihydroneopterin 3'-triphosphate  (cytosol)

S-methyl-5-thio-alpha-D-ribose 1-phosphate degradation II
1. O-Acetyl-L-homoserine acetate-lyase (adding methanethiol) (rxn00453), EC 2.5.1.49, 4.2.99.10
   MTTL + O-Acetyl-L-homoserine → Acetate + L-Methionine + H+  (cytosol)

Phosphonate and phosphinate metabolism
1. 2-Phosphonoacetaldehyde phosphonohydrolase (rxn00537), EC 3.11.1.1
   H2O + Phosphonoacetaldehyde → Phosphate + Acetaldehyde  (cytosol)
2. acetyl-CoA:demethylphosphinothricin N-acetyltransferase (rxn14043), EC 2.3.1.-, 2.3.1.183
   Acetyl-CoA + Demethylphosphinothricin ⇌ CoA + N-Adpt  (cytosol)

beta-alanine biosynthesis II
1. Propanoate:CoA ligase (AMP-forming) (rxn00674), EC 6.2.1.17, 6.2.1.1
   ATP + CoA + H+ + Propionate → PPi + AMP + Propionyl-CoA  (cytosol)

choline-O-sulfate degradation
1. Choline sulfate sulfohydrolase (rxn00756), EC 3.1.6.6
   H2O + Choline sulfate → Sulfate + H+ + Choline  (cytosol)

Carbon fixation in photosynthetic organisms
1. D-Fructose 6-phosphate:D-glyceraldehyde-3-phosphate glycolaldehyde (rxn00785), EC 2.2.1.1
   D-fructose-6-phosphate + Glyceraldehyde3-phosphate ⇌ D-Xylulose5-phosphate + D-Erythrose4-phosphate  (cytosol)
2. Sedoheptulose 1,7-bisphosphate D-glyceraldehyde-3-phosphate-lyase (rxn01334), EC 4.1.2.13
   Sedoheptulose 1,7-bisphosphate ⇌ Glycerone-phosphate + D-Erythrose4-phosphate  (cytosol)

Synthesis and degradation of ketone bodies
1. (S)-3-Hydroxy-3-methylglutaryl-CoA acetoacetate-lyase (rxn00991), EC 4.1.3.4
   HMG-CoA ⇌ Acetyl-CoA + Acetoacetate  (cytosol)
2. (R)-3-Hydroxybutanoate:NAD+ oxidoreductase (rxn00992), EC 1.1.1.30
   NAD + (R)-3-Hydroxybutanoate ⇌ NADH + H+ + Acetoacetate  (cytosol)

Biosynthesis of siderophore group nonribosomal peptides
1. 2,3-dihydro-2,3-dihydroxybenzoate:NAD+ oxidoreductase (rxn01094), EC 1.3.1.28
   NAD + 2,3-Dihydroxy-2,3-dihydrobenzoate → NADH + H+ + 2,3-Dihydroxybenzoate  (cytosol)

superpathway of (Kdo)2-lipid A biosynthesis
1. D-Arabinose-5-phosphate ketol-isomerase (rxn01117), EC 5.3.1.13
   D-Arabinose5-phosphate ⇌ D-Ribulose5-phosphate  (cytosol)

D-arabinose degradation II
1. D-Arabinose ketol-isomerase (rxn01152), EC 5.3.1.3
   D-Arabinose ⇌ D-Ribulose  (cytosol)

L-idonate degradation
1. D-Gluconate:NAD+ 5-oxidoreductase (rxn01276), EC 1.1.1.69
   NADH + H+ + 5-Dehydrogluconate → NAD + GLCN  (cytosol)
2. D-Gluconate:NADP+ 5-oxidoreductase (rxn01278), EC 1.1.1.69
   NADPH + H+ + 5-Dehydrogluconate → NADP + GLCN  (cytosol)

sedoheptulose bisphosphate bypass
1. ATP:Sedoheptulose 7-phosphate 1-phosphotransferase (rxn01343), EC 2.7.1.11
   ATP + Sedoheptulose7-phosphate → ADP + Sedoheptulose 1,7-bisphosphate  (cytosol)

homospermidine biosynthesis
1. Spermidine:putrescine 4-aminobutyltransferase (rxn01405), EC 2.5.1.45, 2.5.1.44
   Putrescine + Spermidine ⇌ 1,3-Propanediamine + Homospermidine  (cytosol)

Benzoate degradation
1. (S)-3-Hydroxybutanoyl-CoA:NADP+ oxidoreductase (rxn01452), EC 1.1.1.157
   NADPH + H+ + Acetoacetyl-CoA → NADP + (S)-3-Hydroxybutyryl-CoA  (cytosol)
2. 4-Carboxymuconolactone carboxy-lyase (rxn02483), EC 4.1.1.44
   H+ + 4-Carboxymuconolactone ⇌ CO2 + 3-oxoadipate-enol-lactone  (cytosol)

Steroid hormone biosynthesis
1. 5alpha-pregnane-3,20-dione:NADP+ 5-oxidoreductase (rxn01583), EC 1.3.1.30
   NADPH + H+ + Progesterone → NADP + 5alpha-Pregnane-3,20-dione  (cytosol)
2. 5alpha-Dihydrodeoxycorticosterone:NADP+ 5-oxidoreductase (rxn14322), EC 1.3.1.30
   NADPH + H+ + DOC ⇌ NADP + Allopregnane-21-ol-3,20-dione  (cytosol)

L-lysine biosynthesis I
1. L-Aspartate-4-semialdehyde hydro-lyase (adding pyruvate and (rxn01644), EC 4.2.1.52
   Pyruvate + L-Aspartate4-semialdehyde → 2 H2O + H+ + Dihydrodipicolinate  (cytosol)

Penicillin and cephalosporin biosynthesis
1. Cephalosporin-C acetylhdrolase (rxn02196), EC 3.1.1.41
   H2O + Cephalosporin C → Acetate + H+ + Deacetylcephalosporin C  (cytosol)
2. Penicillin hydrolase (rxn07099), EC 3.5.2.6
   H2O + Penam → H+ + Penicilloic acid  (cytosol)

Lysine degradation
1. 5,10-Methylenetetrahydrofolate:glycine hydroxymethyltransferase (rxn02351), EC 2.1.2.1, 4.1.2.-
   Glycine + 4-Trimethylammoniobutanal ⇌ 3-Hydroxy-N6,N6,N6-trimethyl-L-lysine  (cytosol)
2. D-Lysine:2-oxocarboxylate aminotransferase (rxn11968), EC 2.6.1.21
   D-Lysine + 2-Oxo acid ⇌ H+ + 2-Oxo-6-aminocaproate + D-Amino acid  (cytosol)

superpathway of seleno-compound metabolism
1. O3-Acetyl-L-serine acetate-lyase (adding hydrogen sulfide) (rxn02571), EC 2.5.1.47
   O-Acetyl-L-serine + Selenide ⇌ Acetate + H+ + Selenocysteine  (cytosol)

lactose degradation II
1. 3-Ketolactose galactohydrolase (rxn03273), EC 3.2.1.23
   H2O + 3-Ketolactose → beta-D-Glucose + 3-Keto-beta-D-galactose  (cytosol)

Phenylpropanoid biosynthesis
1. beta-D-Glucosyl-2-coumarinate glucohydrolase (rxn03402), EC 3.2.1.21
   H2O + beta-D-Glucosyl-2-coumarinate → D-Glucose + 2-Coumarinate  (cytosol)
2. S-adenosyl-L-methionine:caffeoyl-CoA 3-O-methyltransferase (rxn04432), EC 2.1.1.104
   S-Adenosyl-L-methionine + 5-Hydroxyferuloyl-CoA ⇌ S-Adenosyl-homocysteine + H+ + Sinapoyl-CoA  (cytosol)

Caprolactam degradation
1. 6-Hydroxyhexanoate:NADP+ oxidoreductase (rxn03546), EC 1.1.1.2
   NADPH + H+ + 6-Oxohexanoate → NADP + 6-Hydroxyhexanoate  (cytosol)
2. N-cyclohexylformamide hydro-lyase (rxn04023), EC 4.2.1.103
   H+ + N-Cyclohexylformamide ⇌ H2O + Cyclohexyl isocyanide  (cytosol)

Styrene degradation
1. AMID5 (rxn03839), EC 3.5.1.4
   H2O + Acrylamide → NH3 + Acrylate  (cytosol)
2. phenylacetonitrile aminohydrolase (rxn07645), EC 3.5.5.1
   NH3 + PACT → 2 H2O + H+ + Benzyl cyanide  (cytosol)

poly(ribitol phosphate) wall teichoic acid biosynthesis I (B. subtilis)
1. UDP-N-acetyl-D-mannosamine:N-acetyl-beta-D- (rxn03852), EC 2.4.1.187
   UDP-N-acetyl-D-mannosamine + Undecaprenyl diphospho N-acetyl-glucosamine ⇌ UDP + N-Acetyl-beta-D-mannosaminyl-1,4-N-acetyl-D- glucosaminyldiphosphoundecaprenol  (cytosol)

acetyl-CoA fermentation to butanoate II
1. (S)-3-Hydroxybutanoyl-CoA:NADP+ oxidoreductase (rxn03861), EC 1.1.1.157
   NADPH + H+ + Acetoacetyl-CoA → NADP + 3-Hydroxybutanoyl-CoA  (cytosol)

Aminobenzoate degradation
1. Acylamide aminohydrolase (rxn03869), EC 3.5.1.4
   H2O + Benzamide → NH3 + Benzoate  (cytosol)
2. Nitrile aminohydrolase (rxn03870), EC 3.5.5.1
   2 H2O + Cyanobenzene ⇌ NH3 + Benzoate  (cytosol)

Butirosin and neomycin biosynthesis
1. FMNH2:NAD+ oxidoreductase (rxn03974), EC 1.5.1.29
   NADH + FMN + H+ → NAD + FMNH2  (cytosol)
2. FMNH2:NADP+ oxidoreductase (rxn03975), EC 1.5.1.29
   NADPH + FMN + H+ → NADP + FMNH2  (cytosol)

Polyketide sugar unit biosynthesis
1. rxn04285, EC 2.6.1.89
   2-Oxoglutarate + dTDP-3-amino-3,6-dideoxy-D-glucose → L-Glutamate + dTDP-3-oxo-6-deoxy-D-glucose  (cytosol)
2. rxn04288, EC 2.6.1.-
   2-Oxoglutarate + dTDP-3-amino-3,4,6-trideoxy-D-glucose → L-Glutamate + dTDP-3-oxo-4,6-dideoxy-D-glucose  (cytosol)

Biosynthesis of ansamycins
1. sedoheptulose-7-phosphate:D-glyceraldehyde-3-phosphate (rxn04443), EC 2.2.1.1
   ribose-5-phosphate + Aminofructose 6-phosphate → Sedoheptulose7-phosphate + Iminoerythrose 4-phosphate  (cytosol)

Biosynthesis of vancomycin group antibiotics
1. rxn04482
   FMN + (S)-4-Hydroxymandelate → FMNH2 + 4-Hydroxybenzoylformate  (cytosol)

Naphthalene degradation
1. alcohol:NAD+ oxidoreductase (rxn04726), EC 1.1.1.1
   NADH + H+ + 1-Naphthaldehyde → NAD + 1-Naphthalenemethanol  (cytosol)
2. alcohol:NAD+ oxidoreductase (rxn04736), EC 1.1.1.1
   NADH + H+ + 2-Naphthaldehyde → NAD + (2-Naphthyl)methanol  (cytosol)

Metabolism of xenobiotics by cytochrome P450
1. 1,2-Dihydronaphthalene-1,2-diol dehydrogenase (rxn04822), EC 1.3.1.20
   NADP + 1,2-Dihydronaphthalene-1,2-diol → NADPH + H+ + 1,2-Naphthalenediol  (cytosol)

Arachidonic acid metabolism
1. Glutathione: 5-HPETE oxidoreductase (rxn04840), EC 1.11.1.9
   2 GSH + 5(S)-HPETE → H2O + Oxidized glutathione + 5-HETE  (cytosol)
2. Glutathione: 15-HPETE oxidoreductase (rxn04841), EC 1.11.1.9
   2 GSH + 15(S)-HPETE → H2O + Oxidized glutathione + 15(S)-HETE  (cytosol)

colanic acid building blocks biosynthesis
1. rxn04865, EC 1.1.1.271
   GDP-4-dehydro-D-rhamnose ⇌ GDP-4-keto-6-L-deoxygalactose  (cytosol)

kojibiose degradation
1. 2-alpha-D-glucosyl-D-glucose:phosphate beta-D-glucosyltransferase (rxn05025), EC 2.4.1.230
   Phosphate + H+ + 2-alpha-D-Glucosyl-D-glucose ⇌ D-Glucose + beta-D-Glucose 1-phosphate  (cytosol)

superpathway of L-arginine and L-ornithine degradation
1. rxn05118, EC 2.6.1.82
   4-Aminobutanal → H2O + 1-Pyrroline  (cytosol)

long-chain fatty acid activation
1. fatty-acid--CoA ligase (tetradecanoate) (rxn05736), EC 6.2.1.3
   ATP + CoA + H+ + Myristic acid → PPi + AMP + Myristoyl-CoA  (cytosol)

N-Glycan biosynthesis
1. GDPmannose:dolichyl-phosphate O-beta-D-mannosyltransferase (rxn05918), EC 2.4.1.83
   GDP-mannose + Dolichyl phosphate ⇌ GDP + Dolichyl phosphate D-mannose  (cytosol)

S-adenosyl-L-methionine cycle I
1. S-(5-deoxy-D-ribos-5-yl)-L-homocysteine homocysteine-lyase (rxn05958), EC 4.4.1.21
   S-Ribosylhomocysteine → Homocysteine + 4-5-dihydroxy-2-3-pentanedione  (cytosol)

Fatty acid elongation
1. (3R)-3-Hydroxyacyl-CoA:NADP+ oxidoreductase (rxn06038), EC 1.1.1.36
   NADPH + H+ + 3-Oxoacyl-CoA → NADP + (R)-3-Hydroxyacyl-CoA  (cytosol)

D-Arginine and D-ornithine metabolism
1. D-Ornithine:2-oxoglutarate aminotransferase (rxn06168), EC 2.6.1.21
   D-Ornithine + 2-Oxo acid ⇌ H+ + 2-Oxo-5-aminovalerate + D-Amino acid  (cytosol)
2. D-Arginine:2-oxoglutarate aminotransferase (rxn06281), EC 2.6.1.21
   D-Arginine + 2-Oxo acid ⇌ H+ + 2-Oxo-5-guanidinopentanoate + D-Amino acid  (cytosol)

Ether lipid metabolism
1. Acetyl-CoA:1-alkyl-sn-glycero-3-phosphate 2-O-acetyltransferase (rxn06664), EC 2.3.1.51
   Acyl-CoA + 1-Alkyl-sn-glycero-3-phosphate → CoA + 2-Acyl-1-alkyl-sn-glycero-3-phosphate  (cytosol)

Glycosphingolipid biosynthesis - ganglio series
1. D-Galactosyl-N-acetyl-D-galactosaminyl-(N-acetylneuraminyl)-D- (rxn11612), EC 3.2.1.23
   H2O + GM1 → Galactose + GM2  (cytosol)
2. N-Acetyl-D-galactosaminyl-(N-acetylneuraminyl)-D-galactosyl-D- (rxn06737), EC 3.2.1.52
   H2O + GM2 → N-Acetyl-D-chondrosamine + GM3  (cytosol)

UREA CYCLE
1. rxn07456, EC 6.3.5.5
   2 ATP + NH3 + H2CO3 → 2 ADP + Phosphate + H+ + Carbamoylphosphate  (cytosol)

vancomycin resistance I
1. D-Ala-D-Ala dipeptidase (rxn07466), EC 3.4.13.22, 3.4.17.14
   H2O + Ala-Ala ⇌ 2 D-Alanine  (cytosol)

Ascorbate and aldarate metabolism
1. rxn07489, EC 3.1.3.-
   H2O + L-Galactose 1-phosphate → Phosphate + H+ + L-Galactose  (cytosol)
2. L-ascorbate 6-phosphate lactonase (rxn07492), EC 3.1.1.-
   H2O + L-Ascorbate 6-phosphate → 3-keto-L-gulonate-6-phosphate  (cytosol)

Biosynthesis of unsaturated fatty acids
1. rxn07573, EC 1.1.1.-
   NADPH + H+ + 3-Oxostearoyl-CoA → NADP + 3-Hydroxystearoyl-CoA  (cytosol)

enterobacterial common antigen biosynthesis
1. UDP-N-acetylglucosamine:undecaprenylphosphate N-acetylglucosamine -1-phosphate transferase (rxn08040), EC 2.7.8.33
   UDP-N-acetylglucosamine + Undecaprenylphosphate ⇌ UMP + Undecaprenyl diphospho N-acetyl-glucosamine  (cytosol)

superpathway of cytosolic glycolysis (plants), pyruvate dehydrogenase and TCA cycle
1. 2-Oxogluterate dehydrogenase (rxn08094), EC 1.2.4.2, 1.8.1.4, 2.3.1.61
   NAD + CoA + 2-Oxoglutarate → NADH + CO2 + Succinyl-CoA  (cytosol)

superpathway of fatty acid biosynthesis II (plant)
1. enoyl-[acyl-carrier-protein] reductase (NADH) (n-C16:0) (rxn08392), EC 1.3.1.9
   NADH + H+ + (2E)-Hexadecenoyl-[acp] → NAD + Palmitoyl-ACP  (cytosol)
2. fatty-acyl-ACP hydrolase (rxn08436), EC 3.1.2.14
   H2O + Palmitoyl-ACP → H+ + Palmitate + ACP  (cytosol)

palmitate biosynthesis I (animals and fungi)
1. enoyl-[acyl-carrier-protein] reductase (NADPH) (n-C16:0) (rxn08393), EC 1.3.1.10
   NADPH + H+ + (2E)-Hexadecenoyl-[acp] → NADP + Palmitoyl-ACP  (cytosol)

superpathway of branched chain amino acid biosynthesis
1. ketol-acid reductoisomerase (2-Acetolactate) (rxn08764), EC 1.1.1.86
   NADPH + H+ + 2-Aceto-2-hydroxybutanoate → NADP + 2,3-Dihydroxy-3-methylvalerate  (cytosol)

spermine and spermidine degradation I
1. Spermidine acetyltransferase (rxn09264), EC 2.3.1.57
   Acetyl-CoA + Spermidine → CoA + H+ + N1-Acetylspermidine  (cytosol)

superpathway of phospholipid biosynthesis I (bacteria)
1. stearoyl-glycerol-3-phosphate O-acyltransferase (rxn10204), EC 2.3.1.15
   Glycerol-3-phosphate + strcoa → CoA + 1-octadecanoyl-sn-glycerol 3-phosphate  (cytosol)

Flavone and flavonol biosynthesis
1. beta-D-glucuronoside glucuronosohydrolase (rxn11513), EC 3.2.1.31
   H2O + Luteolin 7-O-[beta-D-glucuronosyl-(1->2)-beta-D-glucuronide]-4'-O-beta-D- glucuronide → Glucuronate + Luteolin 7-O-beta-D-diglucuronide  (cytosol)

Geraniol degradation
1. geranoyl-CoA:carbon-dioxide ligase (ADP-forming) (rxn11569), EC 6.4.1.5
   ATP + H2CO3 + Geranoyl-CoA ⇌ ADP + Phosphate + H+ + Isohexenyl-glutaconyl-CoA  (cytosol)

1,5-anhydrofructose degradation
1. 1,5-anhydro-D-mannitol:NADP+ oxidoreductase (rxn11728), EC 1.1.1.292
   NADPH + H+ + 1,5-Anhydro-D-fructose → NADP + 1,5-Anhydro-D-mannitol  (cytosol)

Drug metabolism - cytochrome P450
1. Monoethylglycinexylidide amidohydrolase (rxn12033), EC 3.1.1.1
   H2O + Monoethylglycinexylidide ⇌ H+ + 2,6-DMA + N-Ethylglycine  (cytosol)

sulfide oxidation III (persulfide dioxygenase)
1. S-sulfanylglutathione:oxygen oxidoreductase (rxn14050), EC 1.13.11.18
   H2O + O2 + S-Sulfanylglutathione → GSH + Sulfite  (cytosol)

Chloroalkane and chloroalkene degradation
1. trans-3-Chloro-2-propene-1-ol:NAD+ oxidoreductase (rxn14054), EC 1.1.1.1
   NAD + trans-3-Chloro-2-propene-1-ol ⇌ NADH + H+ + 3-Chloroallyl aldehyde  (cytosol)
2. cis-3-Chloro-2-propene-1-ol:NAD+ oxidoreductase (rxn14089), EC 1.1.1.1
   NAD + cis-3-Chloro-2-propene-1-ol ⇌ NADH + H+ + cis-3-Chloroallyl aldehyde  (cytosol)

ketogluconate metabolism
1. 2-dehydro-L-idonate:NADP+ 5-oxidoreductase (rxn14063), EC 1.1.1.274
   NADP + L-Sorbosonate ⇌ NADPH + H+ + 2,5-diketo-D-gluconate  (cytosol)

ATP biosynthesis
1. ATP synthase (four protons for one ATP) (periplasm) (rxn08173), EC 3.6.3.14, 7.1.2.2
   ADP [cytosol] + Phosphate [cytosol] + 4 H+ [extracellularC] → H2O [cytosol] + ATP [cytosol] + 3 H+ [cytosol]

L-leucine degradation I
1. 4-Methyl-2-oxopentanoate:NAD+ oxidoreductase (rxn01207_1), EC 1.2.1.25
   ADP + Phosphate + Isovaleryl-CoA → ATP + CoA + Isovaleric acid  (cytosol)